Peptide metabolism in Helicobacter pylori Hp P 25d
Subsystem of AGORA2 Helicobacter pylori Hp P 25d, a genome-scale metabolic model of Helicobacter pylori Hp P 25d, version 2.01. It holds 18 reactions and 2 genes.
Reactions are grouped by the subsystem they have in other AGORA2 strains.

1. Hydrolysis of L-alanyl-L-aspartate, EC 3.4.11.23
   L-alanyl-L-aspartate + H2O <-> L-alanine + L-aspartate  (cytoplasm)
   Genes: AYS40_RS02525 or AYS40_RS04630

2. Hydrolysis of L-alanyl-L-glutamine, EC 3.4.11.23
   L-alanyl-L-glutamine + H2O <-> L-alanine + L-glutamine  (cytoplasm)
   Genes: AYS40_RS02525 or AYS40_RS04630

3. Hydrolysis of L-alanyl-L-glutamate, EC 3.4.11.23
   L-alanyl-L-glutamate + H2O <-> L-alanine + L-glutamate  (cytoplasm)
   Genes: AYS40_RS02525 or AYS40_RS04630

4. Hydrolysis of L-alanylglycine, EC 3.4.11.23
   L-alanylglycine + H2O <-> L-alanine + Glycine  (cytoplasm)
   Genes: AYS40_RS02525 or AYS40_RS04630

5. Hydrolysis of L-alanyl-L-histidine, EC 3.4.11.23
   L-alanyl-L-histidine + H2O <-> L-alanine + L-histidine  (cytoplasm)
   Genes: AYS40_RS02525 or AYS40_RS04630

6. Hydrolysis of L-alanyl-L-leucine, EC 3.4.11.23
   L-alanyl-L-leucine + H2O <-> L-alanine + L-leucine  (cytoplasm)
   Genes: AYS40_RS02525 or AYS40_RS04630

7. Hydrolysis of L-alanyl-L-threonine, EC 3.4.11.23
   L-alanyl-L-threonine + H2O <-> L-alanine + L-threonine  (cytoplasm)
   Genes: AYS40_RS02525 or AYS40_RS04630

8. Hydrolysis of L-methionyl-L-alanine, EC 3.4.11.23
   H2O + L-methionyl-L-alanine <-> L-alanine + L-methionine  (cytoplasm)
   Genes: AYS40_RS02525 or AYS40_RS04630

9. Hydrolysis of Glycyl-L-methionine, EC 3.4.11.23
   Glycyl-L-methionine + H2O <-> Glycine + L-methionine  (cytoplasm)
   Genes: AYS40_RS02525 or AYS40_RS04630

10. Hydrolysis of Glycyl-L-asparagine, EC 3.4.11.23
   Glycyl-L-asparagine + H2O <-> L-asparagine + Glycine  (cytoplasm)
   Genes: AYS40_RS02525 or AYS40_RS04630

11. Hydrolysis of Glycyl-L-aspartate, EC 3.4.11.23
   Glycyl-L-aspartate + H2O <-> L-aspartate + Glycine  (cytoplasm)
   Genes: AYS40_RS02525 or AYS40_RS04630

12. Hydrolysis of Glycyl-L-glutamine, EC 3.4.11.23
   Glycyl-L-glutamine + H2O <-> L-glutamine + Glycine  (cytoplasm)
   Genes: AYS40_RS02525 or AYS40_RS04630

13. Hydrolysis of Glycyl-L-glutamate, EC 3.4.11.23
   Glycyl-L-glutamate + H2O <-> L-glutamate + Glycine  (cytoplasm)
   Genes: AYS40_RS02525 or AYS40_RS04630

14. Hydrolysis of Glycylleucine, EC 3.4.11.2
   Glycylleucine + H2O <-> Glycine + L-leucine  (cytoplasm)
   Genes: AYS40_RS02525 or AYS40_RS04630

15. Hydrolysis of Glycylphenylalanine, EC 3.4.11.2
   Glycylphenylalanine + H2O <-> Glycine + L-phenylalanine  (cytoplasm)
   Genes: AYS40_RS02525 or AYS40_RS04630

16. Hydrolysis of Prolylglycine, EC 3.4.13.18
   Glycylproline + H2O <-> Glycine + L-proline  (cytoplasm)
   Genes: AYS40_RS02525 or AYS40_RS04630

17. Hydrolysis of Glycyl-L-tyrosine, EC 3.4.11.23
   Glycyl-L-tyrosine + H2O <-> Glycine + L-tyrosine  (cytoplasm)
   Genes: AYS40_RS02525 or AYS40_RS04630

18. Gly-Cys aminopeptidase
   Gly-Cys + H2O -> L-cysteine + Glycine  (cytoplasm)
   Genes: AYS40_RS02525 or AYS40_RS04630